Vibrio cholerae O395 SEED model (ModelSEED/ProjectNotebooks): Pterin biosynthesis
Organism: Vibrio cholerae O395
8 reactions and 4 genes.

- H2O + GTP => Formamidopyrimidine nucleoside triphosphate in the cytosol. GTP 7,8-8,9-dihydrolase (EC 3.5.4.16), encoded by peg.485.
- H2O + Formamidopyrimidine nucleoside triphosphate <=> Formate + H+ + 2,5-Diaminopyrimidine nucleoside triphosphate in the cytosol. Formamidopyrimidine nucleoside triphosphate 7,8-8,9-dihydrolase (EC 3.5.4.16), encoded by peg.485.
- 2,5-Diaminopyrimidine nucleoside triphosphate <=> 2,5-Diamino-6-(5'-triphosphoryl-3',4'-trihydroxy-2'-oxopentyl)- amino-4-oxopyrimidine in the cytosol. GTP 7,8-8,9-dihydrolase (EC 3.5.4.16), encoded by peg.485.
- 2,5-Diamino-6-(5'-triphosphoryl-3',4'-trihydroxy-2'-oxopentyl)- amino-4-oxopyrimidine => H2O + 7,8-Dihydroneopterin 3'-triphosphate in the cytosol. 2-Amino-4-hydroxy-6-(erythro-1,2,3-trihydroxypropyl) (EC 3.5.4.16), encoded by peg.485.
- NADH + H+ + Dihydrobiopterin <=> NAD + Tetrahydrobiopterin in the cytosol. NADH:6,7-dihydropteridine oxidoreductase (EC 1.5.1.34), encoded by peg.503.
- NADPH + H+ + Dihydrobiopterin <=> NADP + Tetrahydrobiopterin in the cytosol. NADPH:6,7-dihydropteridine oxidoreductase (EC 1.5.1.34), encoded by peg.503.
- O2 + L-Phenylalanine + Tetrahydrobiopterin => L-Tyrosine + 4a-Hydroxytetrahydrobiopterin in the cytosol. L-phenylalanine,tetrahydrobiopterin:oxygen (EC 1.14.16.1), encoded by peg.355.
- 4a-Hydroxytetrahydrobiopterin <=> H2O + Dihydrobiopterin in the cytosol. 4a-hydroxytetrahydrobiopterin hydro-lyase (EC 4.2.1.96), encoded by peg.356.